blankName (saracardoso/Metabolic_Models): Transport reactions (part 16 of 21)
Organism: Homo sapiens
4034 reactions and 586 genes.

3012. Transport of LeuAsnAsp, Extracellular
   H+ [extracellular] + Leucyl-Asparaginyl-Aspartate [extracellular] => H+ [cytosol] + Leucyl-Asparaginyl-Aspartate [cytosol]
   Genes: SLC15A1 or SLC15A2 Closed in the default model.

3013. Transport of LeuAspLys, Extracellular
   H+ [extracellular] + Leucyl-Aspartyl-Lysine [extracellular] => H+ [cytosol] + Leucyl-Aspartyl-Lysine [cytosol]
   Genes: SLC15A1 or SLC15A2 Closed in the default model.

3014. Transport of LeuLeuTrp, Extracellular
   H+ [extracellular] + Leucyl-Leucyl-Tryptophan [extracellular] => H+ [cytosol] + Leucyl-Leucyl-Tryptophan [cytosol]
   Genes: SLC15A1 or SLC15A2 Closed in the default model.

3015. Transport of LeuPro, Extracellular
   H+ [extracellular] + Leucyl-Proline [extracellular] => H+ [cytosol] + Leucyl-Proline [cytosol]
   Genes: SLC15A1 or SLC15A2 Closed in the default model.

3016. Transport of LeuProArg, Extracellular
   H+ [extracellular] + Leucyl-Prolyl-Arginine [extracellular] => H+ [cytosol] + Leucyl-Prolyl-Arginine [cytosol]
   Genes: SLC15A1 or SLC15A2 Closed in the default model.

3017. Transport of LeuSerTrp, Extracellular
   H+ [extracellular] + Leucyl-Seryl-Tryptophan [extracellular] => H+ [cytosol] + Leucyl-Seryl-Tryptophan [cytosol]
   Genes: SLC15A1 or SLC15A2 Closed in the default model.

3018. Transport of LeuTrp, Extracellular
   H+ [extracellular] + Leucyl-Tryptophan [extracellular] => H+ [cytosol] + Leucyl-Tryptophan [cytosol]
   Genes: SLC15A1 or SLC15A2 Closed in the default model.

3019. Transport of LeuTrpArg, Extracellular
   H+ [extracellular] + Leucyl-Tryptophanyl-Arginine [extracellular] => H+ [cytosol] + Leucyl-Tryptophanyl-Arginine [cytosol]
   Genes: SLC15A1 or SLC15A2 Closed in the default model.

3020. Transport of Leutyrtyr, Extracellular
   H+ [extracellular] + Leucyl-Tyrosyl-Tyrosine [extracellular] => H+ [cytosol] + Leucyl-Tyrosyl-Tyrosine [cytosol]
   Genes: SLC15A1 or SLC15A2 Closed in the default model.

3021. Transport of LeuVal, Extracellular
   H+ [extracellular] + Leucyl-Valine [extracellular] => H+ [cytosol] + Leucyl-Valine [cytosol]
   Genes: SLC15A1 or SLC15A2 Closed in the default model.

3022. Transport of LysArgLeu, Extracellular
   H+ [extracellular] + Lysyl-Arginyl-Leucine [extracellular] => H+ [cytosol] + Lysyl-Arginyl-Leucine [cytosol]
   Genes: SLC15A1 or SLC15A2 Closed in the default model.

3023. Transport of LysCysHis, Extracellular
   H+ [extracellular] + Lysyl-Cysteinyl-Histidine [extracellular] => H+ [cytosol] + Lysyl-Cysteinyl-Histidine [cytosol]
   Genes: SLC15A1 or SLC15A2 Closed in the default model.

3024. Transport of LysGlnPhe, Extracellular
   H+ [extracellular] + Lysyl-Glutaminyl-Phenylalanine [extracellular] => H+ [cytosol] + Lysyl-Glutaminyl-Phenylalanine [cytosol]
   Genes: SLC15A1 or SLC15A2 Closed in the default model.

3025. Transport of LysGluGlu, Extracellular
   H+ [extracellular] + Lysyl-Glutamyl-Glutamate [extracellular] => H+ [cytosol] + Lysyl-Glutamyl-Glutamate [cytosol]
   Genes: SLC15A1 or SLC15A2 Closed in the default model.

3026. Transport of LysLysLys, Extracellular
   H+ [extracellular] + Lysyl-Lysyl-Lysine [extracellular] => H+ [cytosol] + Lysyl-Lysyl-Lysine [cytosol]
   Genes: SLC15A1 or SLC15A2 Closed in the default model.

3027. Transport of LysPheIle, Extracellular
   H+ [extracellular] + Lysyl-Phenylalanyl-Isoleucine [extracellular] => H+ [cytosol] + Lysyl-Phenylalanyl-Isoleucine [cytosol]
   Genes: SLC15A1 or SLC15A2 Closed in the default model.

3028. Transport of LysTrpArg, Extracellular
   H+ [extracellular] + Lysyl-Tryptophanyl-Arginine [extracellular] => H+ [cytosol] + Lysyl-Tryptophanyl-Arginine [cytosol]
   Genes: SLC15A1 or SLC15A2 Closed in the default model.

3029. Transport of LystyrIle, Extracellular
   H+ [extracellular] + Lysyl-Tyrosyl-Isoleucine [extracellular] => H+ [cytosol] + Lysyl-Tyrosyl-Isoleucine [cytosol]
   Genes: SLC15A1 or SLC15A2 Closed in the default model.

3030. Transport of LysValPhe, Extracellular
   H+ [extracellular] + Lysyl-Valyl-Phenylalanine [extracellular] => H+ [cytosol] + Lysyl-Valyl-Phenylalanine [cytosol]
   Genes: SLC15A1 or SLC15A2 Closed in the default model.

3031. Transport of LysValTrp, Extracellular
   H+ [extracellular] + Lysyl-Valyl-Tryptophan [extracellular] => H+ [cytosol] + Lysyl-Valyl-Tryptophan [cytosol]
   Genes: SLC15A1 or SLC15A2 Closed in the default model.

3032. Transport of MetArgLeu, Extracellular
   H+ [extracellular] + Methionyl-Arginyl-Leucine [extracellular] => H+ [cytosol] + Methionyl-Arginyl-Leucine [cytosol]
   Genes: SLC15A1 or SLC15A2 Closed in the default model.

3033. Transport of MetAsntyr, Extracellular
   H+ [extracellular] + Methionyl-Asparaginyl-Tyrosine [extracellular] => H+ [cytosol] + Methionyl-Asparaginyl-Tyrosine [cytosol]
   Genes: SLC15A1 or SLC15A2 Closed in the default model.

3034. Transport of MetGlntyr, Extracellular
   H+ [extracellular] + Methionyl-Glutaminyl-Tyrosine [extracellular] => H+ [cytosol] + Methionyl-Glutaminyl-Tyrosine [cytosol]
   Genes: SLC15A1 or SLC15A2 Closed in the default model.

3035. Transport of MetGlyArg, Extracellular
   H+ [extracellular] + Methionyl-Glycyl-Arginine [extracellular] => H+ [cytosol] + Methionyl-Glycyl-Arginine [cytosol]
   Genes: SLC15A1 or SLC15A2 Closed in the default model.

3036. Transport of MetHisLys, Extracellular
   H+ [extracellular] + Methionyl-Histidyl-Lysine [extracellular] => H+ [cytosol] + Methionyl-Histidyl-Lysine [cytosol]
   Genes: SLC15A1 or SLC15A2 Closed in the default model.

3037. Transport of MetMetIle, Extracellular
   H+ [extracellular] + Methionyl-Methionyl-Isoleucine [extracellular] => H+ [cytosol] + Methionyl-Methionyl-Isoleucine [cytosol]
   Genes: SLC15A1 or SLC15A2 Closed in the default model.

3038. Transport of MetPheArg, Extracellular
   H+ [extracellular] + Methionyl-Phenylalanyl-Arginine [extracellular] => H+ [cytosol] + Methionyl-Phenylalanyl-Arginine [cytosol]
   Genes: SLC15A1 or SLC15A2 Closed in the default model.

3039. Transport of MetTrpPhe, Extracellular
   H+ [extracellular] + Methionyl-Tryptophanyl-Phenylalanine [extracellular] => H+ [cytosol] + Methionyl-Tryptophanyl-Phenylalanine [cytosol]
   Genes: SLC15A1 or SLC15A2 Closed in the default model.

3040. Transport of PheAsnMet, Extracellular
   H+ [extracellular] + Phenylalanyl-Asparaginyl-Methionine [extracellular] => H+ [cytosol] + Phenylalanyl-Asparaginyl-Methionine [cytosol]
   Genes: SLC15A1 or SLC15A2 Closed in the default model.

3041. Transport of PheAsp, Extracellular
   H+ [extracellular] + Phenylalanyl-Aspartate [extracellular] => H+ [cytosol] + Phenylalanyl-Aspartate [cytosol]
   Genes: SLC15A1 or SLC15A2 Closed in the default model.

3042. Transport of PheGlnPhe, Extracellular
   H+ [extracellular] + Phenylalanyl-Glutaminyl-Phenylalanine [extracellular] => H+ [cytosol] + Phenylalanyl-Glutaminyl-Phenylalanine [cytosol]
   Genes: SLC15A1 or SLC15A2 Closed in the default model.

3043. Transport of PheLeu, Extracellular
   H+ [extracellular] + Phenylalanyl-Leucine [extracellular] => H+ [cytosol] + Phenylalanyl-Leucine [cytosol]
   Genes: SLC15A1 or SLC15A2 Closed in the default model.

3044. Transport of PheLeuAsp, Extracellular
   H+ [extracellular] + Phenylalanyl-Leucyl-Aspartate [extracellular] => H+ [cytosol] + Phenylalanyl-Leucyl-Aspartate [cytosol]
   Genes: SLC15A1 or SLC15A2 Closed in the default model.

3045. Transport of PheLeuHis, Extracellular
   H+ [extracellular] + Phenylalanyl-Leucyl-Histidine [extracellular] => H+ [cytosol] + Phenylalanyl-Leucyl-Histidine [cytosol]
   Genes: SLC15A1 or SLC15A2 Closed in the default model.

3046. Transport of PheLysAla, Extracellular
   H+ [extracellular] + Phenylalanyl-Lysyl-Alanine [extracellular] => H+ [cytosol] + Phenylalanyl-Lysyl-Alanine [cytosol]
   Genes: SLC15A1 or SLC15A2 Closed in the default model.

3047. Transport of PheLysPro, Extracellular
   H+ [extracellular] + Phenylalanyl-Lysyl-Proline [extracellular] => H+ [cytosol] + Phenylalanyl-Lysyl-Proline [cytosol]
   Genes: SLC15A1 or SLC15A2 Closed in the default model.

3048. Transport of PhePhe, Extracellular
   H+ [extracellular] + Phenylalanyl-Phenylalanine [extracellular] => H+ [cytosol] + Phenylalanyl-Phenylalanine [cytosol]
   Genes: SLC15A1 or SLC15A2 Closed in the default model.

3049. Transport of PhePheAsn, Extracellular
   H+ [extracellular] + Phenylalanyl-Phenylalaninyl-Asparagine [extracellular] => H+ [cytosol] + Phenylalanyl-Phenylalaninyl-Asparagine [cytosol]
   Genes: SLC15A1 or SLC15A2 Closed in the default model.

3050. Transport of PhePheThr, Extracellular
   H+ [extracellular] + Phenylalanyl-Phenylalaninyl-Threonine [extracellular] => H+ [cytosol] + Phenylalanyl-Phenylalaninyl-Threonine [cytosol]
   Genes: SLC15A1 or SLC15A2 Closed in the default model.

3051. Transport of PheProArg, Extracellular
   H+ [extracellular] + Phenylalanyl-Prolyl-Arginine [extracellular] => H+ [cytosol] + Phenylalanyl-Prolyl-Arginine [cytosol]
   Genes: SLC15A1 or SLC15A2 Closed in the default model.

3052. Transport of PheSerTrp, Extracellular
   H+ [extracellular] + Phenylalanyl-Seryl-Tryptophan [extracellular] => H+ [cytosol] + Phenylalanyl-Seryl-Tryptophan [cytosol]
   Genes: SLC15A1 or SLC15A2 Closed in the default model.

3053. Transport of PheThrLys, Extracellular
   H+ [extracellular] + Phenylalanyl-Threonyl-Lysine [extracellular] => H+ [cytosol] + Phenylalanyl-Threonyl-Lysine [cytosol]
   Genes: SLC15A1 or SLC15A2 Closed in the default model.

3054. Transport of PheTrpLeu, Extracellular
   H+ [extracellular] + Phenylalanyl-Tryptophanyl-Leucine [extracellular] => H+ [cytosol] + Phenylalanyl-Tryptophanyl-Leucine [cytosol]
   Genes: SLC15A1 or SLC15A2 Closed in the default model.

3055. Transport of Phetyr, Extracellular
   H+ [extracellular] + Phenylalanyl-Tyrosine [extracellular] => H+ [cytosol] + Phenylalanyl-Tyrosine [cytosol]
   Genes: SLC15A1 or SLC15A2 Closed in the default model.

3056. Transport of PhetyrGln, Extracellular
   H+ [extracellular] + Phenylalanyl-Tyrosinyl-Glutamine [extracellular] => H+ [cytosol] + Phenylalanyl-Tyrosinyl-Glutamine [cytosol]
   Genes: SLC15A1 or SLC15A2 Closed in the default model.

3057. Transport of PhetyrLys, Extracellular
   H+ [extracellular] + Phenylalanyl-Tyrosinyl-Lysine [extracellular] => H+ [cytosol] + Phenylalanyl-Tyrosinyl-Lysine [cytosol]
   Genes: SLC15A1 or SLC15A2 Closed in the default model.

3058. Transport of ProArgAsp, Extracellular
   H+ [extracellular] + Prolyl-Arginyl-Aspartate [extracellular] => H+ [cytosol] + Prolyl-Arginyl-Aspartate [cytosol]
   Genes: SLC15A1 or SLC15A2 Closed in the default model.

3059. Transport of ProArgCys, Extracellular
   H+ [extracellular] + Prolyl-Arginyl-Cysteine [extracellular] => H+ [cytosol] + Prolyl-Arginyl-Cysteine [cytosol]
   Genes: SLC15A1 or SLC15A2 Closed in the default model.

3060. Transport of ProAsnCys, Extracellular
   H+ [extracellular] + Prolyl-Asparaginyl-Cysteine [extracellular] => H+ [cytosol] + Prolyl-Asparaginyl-Cysteine [cytosol]
   Genes: SLC15A1 or SLC15A2 Closed in the default model.

3061. Transport of ProCys, Extracellular
   H+ [extracellular] + Prolyl-Cysteine [extracellular] => H+ [cytosol] + Prolyl-Cysteine [cytosol]
   Genes: SLC15A1 or SLC15A2 Closed in the default model.

3062. Transport of ProGlnPro, Extracellular
   H+ [extracellular] + Prolyl-Glutaminyl-Proline [extracellular] => H+ [cytosol] + Prolyl-Glutaminyl-Proline [cytosol]
   Genes: SLC15A1 or SLC15A2 Closed in the default model.

3063. Transport of ProGluLys, Extracellular
   H+ [extracellular] + Prolyl-Glutamatsyl-Lysine [extracellular] => H+ [cytosol] + Prolyl-Glutamatsyl-Lysine [cytosol]
   Genes: SLC15A1 or SLC15A2 Closed in the default model.

3064. Transport of ProHis, Extracellular
   H+ [extracellular] + Prolyl-Histidine [extracellular] => H+ [cytosol] + Prolyl-Histidine [cytosol]
   Genes: SLC15A1 or SLC15A2 Closed in the default model.

3065. Transport of ProHistyr, Extracellular
   H+ [extracellular] + Prolyl-Histidyl-Tyrosine [extracellular] => H+ [cytosol] + Prolyl-Histidyl-Tyrosine [cytosol]
   Genes: SLC15A1 or SLC15A2 Closed in the default model.

3066. Transport of ProLeuArg, Extracellular
   H+ [extracellular] + Prolyl-Leucyl-Arginine [extracellular] => H+ [cytosol] + Prolyl-Leucyl-Arginine [cytosol]
   Genes: SLC15A1 or SLC15A2 Closed in the default model.

3067. Transport of ProLysPro, Extracellular
   H+ [extracellular] + Prolyl-Lysyl-Proline [extracellular] => H+ [cytosol] + Prolyl-Lysyl-Proline [cytosol]
   Genes: SLC15A1 or SLC15A2 Closed in the default model.

3068. Transport of ProPhe, Extracellular
   H+ [extracellular] + Prolyl-Phenylalanine [extracellular] => H+ [cytosol] + Prolyl-Phenylalanine [cytosol]
   Genes: SLC15A1 or SLC15A2 Closed in the default model.

3069. Transport of ProProArg, Extracellular
   H+ [extracellular] + Prolyl-Prolyl-Arginine [extracellular] => H+ [cytosol] + Prolyl-Prolyl-Arginine [cytosol]
   Genes: SLC15A1 or SLC15A2 Closed in the default model.

3070. Transport of ProProPro, Extracellular
   H+ [extracellular] + Prolyl-Prolyl-Proline [extracellular] => H+ [cytosol] + Prolyl-Prolyl-Proline [cytosol]
   Genes: SLC15A1 or SLC15A2 Closed in the default model.

3071. Transport of ProTrpLys, Extracellular
   H+ [extracellular] + Prolyl-Tryptophanyl-Lysine [extracellular] => H+ [cytosol] + Prolyl-Tryptophanyl-Lysine [cytosol]
   Genes: SLC15A1 or SLC15A2 Closed in the default model.

3072. Transport of ProTrpThr, Extracellular
   H+ [extracellular] + Prolyl-Tryptophanyl-Threonine [extracellular] => H+ [cytosol] + Prolyl-Tryptophanyl-Threonine [cytosol]
   Genes: SLC15A1 or SLC15A2 Closed in the default model.

3073. Transport of ProValGln, Extracellular
   H+ [extracellular] + Prolyl-Valyl-Glutamine [extracellular] => H+ [cytosol] + Prolyl-Valyl-Glutamine [cytosol]
   Genes: SLC15A1 or SLC15A2 Closed in the default model.

3074. Transport of SerArgAla, Extracellular
   H+ [extracellular] + Seryl-Arginyl-Alanine [extracellular] => H+ [cytosol] + Seryl-Arginyl-Alanine [cytosol]
   Genes: SLC15A1 or SLC15A2 Closed in the default model.

3075. Transport of SerArgTrp, Extracellular
   H+ [extracellular] + Seryl-Arginyl-Tryptophan [extracellular] => H+ [cytosol] + Seryl-Arginyl-Tryptophan [cytosol]
   Genes: SLC15A1 or SLC15A2 Closed in the default model.

3076. Transport of SerCysArg, Extracellular
   H+ [extracellular] + Seryl-Cysteinyl-Arginine [extracellular] => H+ [cytosol] + Seryl-Cysteinyl-Arginine [cytosol]
   Genes: SLC15A1 or SLC15A2 Closed in the default model.

3077. Transport of SerGlyGlu, Extracellular
   H+ [extracellular] + Seryl-Glycyl-Glutamate [extracellular] => H+ [cytosol] + Seryl-Glycyl-Glutamate [cytosol]
   Genes: SLC15A1 or SLC15A2 Closed in the default model.

3078. Transport of SerLysHis, Extracellular
   H+ [extracellular] + Seryl-Lysyl-Histidine [extracellular] => H+ [cytosol] + Seryl-Lysyl-Histidine [cytosol]
   Genes: SLC15A1 or SLC15A2 Closed in the default model.

3079. Transport of SerPheLys, Extracellular
   H+ [extracellular] + Seryl-Phenylalanyl-Lysine [extracellular] => H+ [cytosol] + Seryl-Phenylalanyl-Lysine [cytosol]
   Genes: SLC15A1 or SLC15A2 Closed in the default model.

3080. Transport of SerTrpHis, Extracellular
   H+ [extracellular] + Seryl-Tryptophanyl-Histidine [extracellular] => H+ [cytosol] + Seryl-Tryptophanyl-Histidine [cytosol]
   Genes: SLC15A1 or SLC15A2 Closed in the default model.

3081. Transport of ThrArgtyr, Extracellular
   H+ [extracellular] + Threonyl-Arginyl-Tyrosine [extracellular] => H+ [cytosol] + Threonyl-Arginyl-Tyrosine [cytosol]
   Genes: SLC15A1 or SLC15A2 Closed in the default model.

3082. Transport of ThrAsntyr, Extracellular
   H+ [extracellular] + Threonyl-Asparaginyl-Tyrosine [extracellular] => H+ [cytosol] + Threonyl-Asparaginyl-Tyrosine [cytosol]
   Genes: SLC15A1 or SLC15A2 Closed in the default model.

3083. Transport of ThrGlnGlu, Extracellular
   H+ [extracellular] + Threonyl-Glutaminyl-Glutamate [extracellular] => H+ [cytosol] + Threonyl-Glutaminyl-Glutamate [cytosol]
   Genes: SLC15A1 or SLC15A2 Closed in the default model.

3084. Transport of ThrGlntyr, Extracellular
   H+ [extracellular] + Threonyl-Glutaminyl-Tyrosine [extracellular] => H+ [cytosol] + Threonyl-Glutaminyl-Tyrosine [cytosol]
   Genes: SLC15A1 or SLC15A2 Closed in the default model.

3085. Transport of ThrHisHis, Extracellular
   H+ [extracellular] + Threonyl-Histidinyl-Histidine [extracellular] => H+ [cytosol] + Threonyl-Histidinyl-Histidine [cytosol]
   Genes: SLC15A1 or SLC15A2 Closed in the default model.

3086. Transport of ThrIleArg, Extracellular
   H+ [extracellular] + Threonyl-Isoleucyl-Arginine [extracellular] => H+ [cytosol] + Threonyl-Isoleucyl-Arginine [cytosol]
   Genes: SLC15A1 or SLC15A2 Closed in the default model.

3087. Transport of ThrMetArg, Extracellular
   H+ [extracellular] + Threonyl-Methionyl-Arginine [extracellular] => H+ [cytosol] + Threonyl-Methionyl-Arginine [cytosol]
   Genes: SLC15A1 or SLC15A2 Closed in the default model.

3088. Transport of ThrPheArg, Extracellular
   H+ [extracellular] + Threonyl-Phenylalanyl-Arginine [extracellular] => H+ [cytosol] + Threonyl-Phenylalanyl-Arginine [cytosol]
   Genes: SLC15A1 or SLC15A2 Closed in the default model.

3089. Transport of ThrSerArg, Extracellular
   H+ [extracellular] + Threonyl-Seryl-Arginine [extracellular] => H+ [cytosol] + Threonyl-Seryl-Arginine [cytosol]
   Genes: SLC15A1 or SLC15A2 Closed in the default model.

3090. Transport of ThrThrArg, Extracellular
   H+ [extracellular] + Threonyl-Threonyl-Arginine [extracellular] => H+ [cytosol] + Threonyl-Threonyl-Arginine [cytosol]
   Genes: SLC15A1 or SLC15A2 Closed in the default model.

3091. Transport of ThrtyrMet, Extracellular
   H+ [extracellular] + Threonyl-Tyrosyl-Methionine [extracellular] => H+ [cytosol] + Threonyl-Tyrosyl-Methionine [cytosol]
   Genes: SLC15A1 or SLC15A2 Closed in the default model.

3092. Transport of TrpAlaPro, Extracellular
   H+ [extracellular] + Tryptophanyl-Alanyl-Proline [extracellular] => H+ [cytosol] + Tryptophanyl-Alanyl-Proline [cytosol]
   Genes: SLC15A1 or SLC15A2 Closed in the default model.

3093. Transport of TrpArgAla, Extracellular
   H+ [extracellular] + Tryptophanyl-Arginyl-Alanine [extracellular] => H+ [cytosol] + Tryptophanyl-Arginyl-Alanine [cytosol]
   Genes: SLC15A1 or SLC15A2 Closed in the default model.

3094. Transport of TrpAspAsp, Extracellular
   H+ [extracellular] + Tryptophanyl-Aspartyl-Aspartate [extracellular] => H+ [cytosol] + Tryptophanyl-Aspartyl-Aspartate [cytosol]
   Genes: SLC15A1 or SLC15A2 Closed in the default model.

3095. Transport of TrpGlnGln, Extracellular
   H+ [extracellular] + Tryptophanyl-Glutaminyl-Glutamine [extracellular] => H+ [cytosol] + Tryptophanyl-Glutaminyl-Glutamine [cytosol]
   Genes: SLC15A1 or SLC15A2 Closed in the default model.

3096. Transport of TrpGluGly, Extracellular
   H+ [extracellular] + Tryptophanyl-Glutamyl-Glycine [extracellular] => H+ [cytosol] + Tryptophanyl-Glutamyl-Glycine [cytosol]
   Genes: SLC15A1 or SLC15A2 Closed in the default model.

3097. Transport of TrpGluLeu, Extracellular
   H+ [extracellular] + Tryptophanyl-Glutamyl-Leucine [extracellular] => H+ [cytosol] + Tryptophanyl-Glutamyl-Leucine [cytosol]
   Genes: SLC15A1 or SLC15A2 Closed in the default model.

3098. Transport of TrpGluPro, Extracellular
   H+ [extracellular] + Tryptophanyl-Glutamyl-Proline [extracellular] => H+ [cytosol] + Tryptophanyl-Glutamyl-Proline [cytosol]
   Genes: SLC15A1 or SLC15A2 Closed in the default model.

3099. Transport of TrpGlutyr, Extracellular
   H+ [extracellular] + Tryptophanyl-Glutamyl-Tyrosine [extracellular] => H+ [cytosol] + Tryptophanyl-Glutamyl-Tyrosine [cytosol]
   Genes: SLC15A1 or SLC15A2 Closed in the default model.

3100. Transport of TrpGlyLeu, Extracellular
   H+ [extracellular] + Tryptophanyl-Glycyl-Leucine [extracellular] => H+ [cytosol] + Tryptophanyl-Glycyl-Leucine [cytosol]
   Genes: SLC15A1 or SLC15A2 Closed in the default model.

3101. Transport of TrpGlyPhe, Extracellular
   H+ [extracellular] + Tryptophanyl-Glycyl-Phenylalanine [extracellular] => H+ [cytosol] + Tryptophanyl-Glycyl-Phenylalanine [cytosol]
   Genes: SLC15A1 or SLC15A2 Closed in the default model.

3102. Transport of TrpGlyVal, Extracellular
   H+ [extracellular] + Tryptophanyl-Glycyl-Valine [extracellular] => H+ [cytosol] + Tryptophanyl-Glycyl-Valine [cytosol]
   Genes: SLC15A1 or SLC15A2 Closed in the default model.

3103. Transport of TrpHisMet, Extracellular
   H+ [extracellular] + Tryptophanyl-Histidyl-Methionine [extracellular] => H+ [cytosol] + Tryptophanyl-Histidyl-Methionine [cytosol]
   Genes: SLC15A1 or SLC15A2 Closed in the default model.

3104. Transport of TrpIleLys, Extracellular
   H+ [extracellular] + Tryptophanyl-Isoleucyl-Lysine [extracellular] => H+ [cytosol] + Tryptophanyl-Isoleucyl-Lysine [cytosol]
   Genes: SLC15A1 or SLC15A2 Closed in the default model.

3105. Transport of TrpIleTrp, Extracellular
   H+ [extracellular] + Tryptophanyl-Isoleucyl-Tryptophan [extracellular] => H+ [cytosol] + Tryptophanyl-Isoleucyl-Tryptophan [cytosol]
   Genes: SLC15A1 or SLC15A2 Closed in the default model.

3106. Transport of TrpLeuVal, Extracellular
   H+ [extracellular] + Tryptophanyl-Leucyl-Valine [extracellular] => H+ [cytosol] + Tryptophanyl-Leucyl-Valine [cytosol]
   Genes: SLC15A1 or SLC15A2 Closed in the default model.

3107. Transport of TrpLys, Extracellular
   H+ [extracellular] + Tryptophanyl-Lysine [extracellular] => H+ [cytosol] + Tryptophanyl-Lysine [cytosol]
   Genes: SLC15A1 or SLC15A2 Closed in the default model.

3108. Transport of TrpMetArg, Extracellular
   H+ [extracellular] + Tryptophanyl-Methionyl-Arginine [extracellular] => H+ [cytosol] + Tryptophanyl-Methionyl-Arginine [cytosol]
   Genes: SLC15A1 or SLC15A2 Closed in the default model.

3109. Transport of TrpMetVal, Extracellular
   H+ [extracellular] + Tryptophanyl-Methionyl-Valine [extracellular] => H+ [cytosol] + Tryptophanyl-Methionyl-Valine [cytosol]
   Genes: SLC15A1 or SLC15A2 Closed in the default model.

3110. Transport of TrpPhe, Extracellular
   H+ [extracellular] + Tryptophanyl-Phenylalanine [extracellular] => H+ [cytosol] + Tryptophanyl-Phenylalanine [cytosol]
   Genes: SLC15A1 or SLC15A2 Closed in the default model.

3111. Transport of TrpProGly, Extracellular
   H+ [extracellular] + Tryptophanyl-Prolyl-Glycine [extracellular] => H+ [cytosol] + Tryptophanyl-Prolyl-Glycine [cytosol]
   Genes: SLC15A1 or SLC15A2 Closed in the default model.

3112. Transport of TrpProLeu, Extracellular
   H+ [extracellular] + Tryptophanyl-Prolyl-Leucine [extracellular] => H+ [cytosol] + Tryptophanyl-Prolyl-Leucine [cytosol]
   Genes: SLC15A1 or SLC15A2 Closed in the default model.

3113. Transport of TrpProVal, Extracellular
   H+ [extracellular] + Tryptophanyl-Prolyl-Valine [extracellular] => H+ [cytosol] + Tryptophanyl-Prolyl-Valine [cytosol]
   Genes: SLC15A1 or SLC15A2 Closed in the default model.

3114. Transport of TrpSertyr, Extracellular
   H+ [extracellular] + Tryptophanyl-Seryl-Tyrosine [extracellular] => H+ [cytosol] + Tryptophanyl-Seryl-Tyrosine [cytosol]
   Genes: SLC15A1 or SLC15A2 Closed in the default model.

3115. Transport of TrpThrGlu, Extracellular
   H+ [extracellular] + Tryptophanyl-Threonyl-Glutamate [extracellular] => H+ [cytosol] + Tryptophanyl-Threonyl-Glutamate [cytosol]
   Genes: SLC15A1 or SLC15A2 Closed in the default model.

3116. Transport of TrpThrIle, Extracellular
   H+ [extracellular] + Tryptophanyl-Threonyl-Isoleucine [extracellular] => H+ [cytosol] + Tryptophanyl-Threonyl-Isoleucine [cytosol]
   Genes: SLC15A1 or SLC15A2 Closed in the default model.

3117. Transport of TrpThrtyr, Extracellular
   H+ [extracellular] + Tryptophanyl-Threonyl-Tyrosine [extracellular] => H+ [cytosol] + Tryptophanyl-Threonyl-Tyrosine [cytosol]
   Genes: SLC15A1 or SLC15A2 Closed in the default model.

3118. Transport of TrptyrGln, Extracellular
   H+ [extracellular] + Tryptophanyl-Tyrosyl-Glutamine [extracellular] => H+ [cytosol] + Tryptophanyl-Tyrosyl-Glutamine [cytosol]
   Genes: SLC15A1 or SLC15A2 Closed in the default model.

3119. Transport of Trptyrtyr, Extracellular
   H+ [extracellular] + Tryptophanyl-Tyrosyl-Tyrosine [extracellular] => H+ [cytosol] + Tryptophanyl-Tyrosyl-Tyrosine [cytosol]
   Genes: SLC15A1 or SLC15A2 Closed in the default model.

3120. Transport of TrpValAsp, Extracellular
   H+ [extracellular] + Tryptophanyl-Valyl-Aspartate [extracellular] => H+ [cytosol] + Tryptophanyl-Valyl-Aspartate [cytosol]
   Genes: SLC15A1 or SLC15A2 Closed in the default model.

3121. Transport of TyrAla, Extracellular
   H+ [extracellular] + Tyrosyl-Alanine [extracellular] => H+ [cytosol] + Tyrosyl-Alanine [cytosol]
   Genes: SLC15A1 or SLC15A2 Closed in the default model.

3122. Transport of TyrAlaPhe, Extracellular
   H+ [extracellular] + Tyrosyl-Alaninyl-Phenylalanine [extracellular] => H+ [cytosol] + Tyrosyl-Alaninyl-Phenylalanine [cytosol]
   Genes: SLC15A1 or SLC15A2 Closed in the default model.

3123. Transport of TyrArgGlu, Extracellular
   H+ [extracellular] + Tyrosyl-Arginyl-Glutamate [extracellular] => H+ [cytosol] + Tyrosyl-Arginyl-Glutamate [cytosol]
   Genes: SLC15A1 or SLC15A2 Closed in the default model.

3124. Transport of TyrArgSer, Extracellular
   H+ [extracellular] + Tyrosyl-Arginyl-Serine [extracellular] => H+ [cytosol] + Tyrosyl-Arginyl-Serine [cytosol]
   Genes: SLC15A1 or SLC15A2 Closed in the default model.

3125. Transport of TyrAspArg, Extracellular
   H+ [extracellular] + Tyrosyl-Aspartyl-Arginine [extracellular] => H+ [cytosol] + Tyrosyl-Aspartyl-Arginine [cytosol]
   Genes: SLC15A1 or SLC15A2 Closed in the default model.

3126. Transport of TyrCysGly, Extracellular
   H+ [extracellular] + Tyrosyl-Cysteinyl-Glycine [extracellular] => H+ [cytosol] + Tyrosyl-Cysteinyl-Glycine [cytosol]
   Genes: SLC15A1 or SLC15A2 Closed in the default model.

3127. Transport of TyrCysThr, Extracellular
   H+ [extracellular] + Tyrosyl-Cysteinyl-Threonine [extracellular] => H+ [cytosol] + Tyrosyl-Cysteinyl-Threonine [cytosol]
   Genes: SLC15A1 or SLC15A2 Closed in the default model.

3128. Transport of TyrGlu, Extracellular
   H+ [extracellular] + Tyrosyl-Glutamate [extracellular] => H+ [cytosol] + Tyrosyl-Glutamate [cytosol]
   Genes: SLC15A1 or SLC15A2 Closed in the default model.

3129. Transport of TyrLeuArg, Extracellular
   H+ [extracellular] + Tyrosyl-Leucyl-Arginine [extracellular] => H+ [cytosol] + Tyrosyl-Leucyl-Arginine [cytosol]
   Genes: SLC15A1 or SLC15A2 Closed in the default model.

3130. Transport of TyrPhetyr, Extracellular
   H+ [extracellular] + Tyrosyl-Phenylalanyl-Tyrosine [extracellular] => H+ [cytosol] + Tyrosyl-Phenylalanyl-Tyrosine [cytosol]
   Genes: SLC15A1 or SLC15A2 Closed in the default model.

3131. Transport of TyrThr, Extracellular
   H+ [extracellular] + Tyrosyl-Threonine [extracellular] => H+ [cytosol] + Tyrosyl-Threonine [cytosol]
   Genes: SLC15A1 or SLC15A2 Closed in the default model.

3132. Transport of TyrTrpPhe, Extracellular
   H+ [extracellular] + Tyrosyl-Tryptophanyl-Phenylalanine [extracellular] => H+ [cytosol] + Tyrosyl-Tryptophanyl-Phenylalanine [cytosol]
   Genes: SLC15A1 or SLC15A2 Closed in the default model.

3133. Transport of Tyrtyr, Extracellular
   H+ [extracellular] + Tyrosyl-Tyrosine [extracellular] => H+ [cytosol] + Tyrosyl-Tyrosine [cytosol]
   Genes: SLC15A1 or SLC15A2 Closed in the default model.

3134. Transport of TyrValMet, Extracellular
   H+ [extracellular] + Tyrosyl-Valyl-Methionine [extracellular] => H+ [cytosol] + Tyrosyl-Valyl-Methionine [cytosol]
   Genes: SLC15A1 or SLC15A2 Closed in the default model.

3135. Transport of ValArgGly, Extracellular
   H+ [extracellular] + Valyl-Arginyl-Glycine [extracellular] => H+ [cytosol] + Valyl-Arginyl-Glycine [cytosol]
   Genes: SLC15A1 or SLC15A2 Closed in the default model.

3136. Transport of ValHisAsn, Extracellular
   H+ [extracellular] + Valyl-Histidyl-Asparagine [extracellular] => H+ [cytosol] + Valyl-Histidyl-Asparagine [cytosol]
   Genes: SLC15A1 or SLC15A2 Closed in the default model.

3137. Transport of ValLeuPhe, Extracellular
   H+ [extracellular] + Valyl-Leucyl-Phenylalanine [extracellular] => H+ [cytosol] + Valyl-Leucyl-Phenylalanine [cytosol]
   Genes: SLC15A1 or SLC15A2 Closed in the default model.

3138. Transport of ValLystyr, Extracellular
   H+ [extracellular] + Valyl-Lysyl-Tyrosine [extracellular] => H+ [cytosol] + Valyl-Lysyl-Tyrosine [cytosol]
   Genes: SLC15A1 or SLC15A2 Closed in the default model.

3139. Transport of ValPheArg, Extracellular
   H+ [extracellular] + Valyl-Phenylalanyl-Arginine [extracellular] => H+ [cytosol] + Valyl-Phenylalanyl-Arginine [cytosol]
   Genes: SLC15A1 or SLC15A2 Closed in the default model.

3140. Transport of ValProTrp, Extracellular
   H+ [extracellular] + Valyl-Prolyl-Tryptophan [extracellular] => H+ [cytosol] + Valyl-Prolyl-Tryptophan [cytosol]
   Genes: SLC15A1 or SLC15A2 Closed in the default model.

3141. Transport of ValSerArg, Extracellular
   H+ [extracellular] + Valyl-Seryl-Arginine [extracellular] => H+ [cytosol] + Valyl-Seryl-Arginine [cytosol]
   Genes: SLC15A1 or SLC15A2 Closed in the default model.

3142. Transport of ValTrpPhe, Extracellular
   H+ [extracellular] + Valyl-Tryptophanyl-Phenylalanine [extracellular] => H+ [cytosol] + Valyl-Tryptophanyl-Phenylalanine [cytosol]
   Genes: SLC15A1 or SLC15A2 Closed in the default model.

3143. Transport of ValTrpVal, Extracellular
   H+ [extracellular] + Valyl-Tryptophanyl-Valine [extracellular] => H+ [cytosol] + Valyl-Tryptophanyl-Valine [cytosol]
   Genes: SLC15A1 or SLC15A2 Closed in the default model.

3144. Transport of ValVal, Extracellular
   H+ [extracellular] + Valyl-Valine [extracellular] => H+ [cytosol] + Valyl-Valine [cytosol]
   Genes: SLC15A1 or SLC15A2 Closed in the default model.

3145. Transport of TrpGlyAsp, Extracellular
   H+ [extracellular] + Tryptophanyl-Glycyl-Aspartate [extracellular] => H+ [cytosol] + Tryptophanyl-Glycyl-Aspartate [cytosol]
   Genes: SLC15A1 or SLC15A2 Closed in the default model.

3146. Transport of 1-Gamma-Linolenoyl-Cholesterol, Cholesterol-Ester (18:3, Delta 6, 9, 12)
   1-Gamma-Linolenoyl-Cholesterol, Cholesterol-Ester (18:3, Delta 6, 9, 12) [extracellular] => 1-Gamma-Linolenoyl-Cholesterol, Cholesterol-Ester (18:3, Delta 6, 9, 12) [cytosol] Closed in the default model.

3147. Intracellular Transport of 1-Gamma-Linolenoyl-Cholesterol, Cholesterol-Ester (18:3, Delta 6, 9, 12)
   1-Gamma-Linolenoyl-Cholesterol, Cholesterol-Ester (18:3, Delta 6, 9, 12) [cytosol] => 1-Gamma-Linolenoyl-Cholesterol, Cholesterol-Ester (18:3, Delta 6, 9, 12) [lysosome] Closed in the default model.

3148. Transport of 1-Gamma-Linolenoyl-Cholesterol, Cholesterol-Ester (18:2, Delta 9, 12)
   1-Linoleoyl-Cholesterol, Cholesterol-Ester (18:2, Delta 9, 12) [extracellular] => 1-Linoleoyl-Cholesterol, Cholesterol-Ester (18:2, Delta 9, 12) [cytosol] Closed in the default model.

3149. Intracellular Transport of 1-Linoleoyl-Cholesterol, Cholesterol-Ester (18:2, Delta 9, 12)
   1-Linoleoyl-Cholesterol, Cholesterol-Ester (18:2, Delta 9, 12) [cytosol] => 1-Linoleoyl-Cholesterol, Cholesterol-Ester (18:2, Delta 9, 12) [lysosome] Closed in the default model.

3150. Transport of 1-Vaccenoyl-Cholesterol, Cholesterol-Ester (18:1, Delta 11)
   1-Vaccenoyl-Cholesterol, Cholesterol-Ester (18:1, Delta 11) [extracellular] => 1-Vaccenoyl-Cholesterol, Cholesterol-Ester (18:1, Delta 11) [cytosol] Closed in the default model.

3151. Intracellular Transport of 1-Vaccenoyl-Cholesterol, Cholesterol-Ester (18:1, Delta 11)
   1-Vaccenoyl-Cholesterol, Cholesterol-Ester (18:1, Delta 11) [cytosol] => 1-Vaccenoyl-Cholesterol, Cholesterol-Ester (18:1, Delta 11) [lysosome] Closed in the default model.

3152. Transport of 1-Timnodnoyl-Cholesterol, Cholesterol-Ester (20:5, Delta 5, 8, 11, 14, 17)
   1-Timnodnoyl-Cholesterol, Cholesterol-Ester (20:5, Delta 5,8,11,14,17) [extracellular] => 1-Timnodnoyl-Cholesterol, Cholesterol-Ester (20:5, Delta 5,8,11,14,17) [cytosol] Closed in the default model.

3153. Intracellular Transport of 1-Timnodnoyl-Cholesterol, Cholesterol-Ester (20:5, Delta 5, 8, 11, 14, 17)
   1-Timnodnoyl-Cholesterol, Cholesterol-Ester (20:5, Delta 5,8,11,14,17) [cytosol] => 1-Timnodnoyl-Cholesterol, Cholesterol-Ester (20:5, Delta 5,8,11,14,17) [lysosome] Closed in the default model.

3154. Transport of Cholesteryl Arachidonate, Cholesterol-Ester (20:4, Delta 5, 8, 11, 14)
   Cholesteryl Arachidonate, Cholesterol-Ester (20:4, Delta 5,8,11,14) [extracellular] => Cholesteryl Arachidonate, Cholesterol-Ester (20:4, Delta 5,8,11,14) [cytosol] Closed in the default model.

3155. Intracellular Transport of Cholesteryl Arachidonate, Cholesterol-Ester (20:4, Delta 5, 8, 11, 14)
   Cholesteryl Arachidonate, Cholesterol-Ester (20:4, Delta 5,8,11,14) [cytosol] => Cholesteryl Arachidonate, Cholesterol-Ester (20:4, Delta 5,8,11,14) [lysosome] Closed in the default model.

3156. Transport of Cholesteryl Docosahexanoate, Cholesterol-Ester (22:6, Delta 4, 7, 10, 13, 16, 19)
   Cholesteryl Docosahexanoate, Cholesterol-Ester (22:6, Delta 4,7,10,13,16,19) [extracellular] => Cholesteryl Docosahexanoate, Cholesterol-Ester (22:6, Delta 4,7,10,13,16,19) [cytosol] Closed in the default model.

3157. Intracellular Transport of Cholesteryl Docosahexanoate, Cholesterol-Ester (22:6, Delta 4, 7, 10, 13, 16, 19)
   Cholesteryl Docosahexanoate, Cholesterol-Ester (22:6, Delta 4,7,10,13,16,19) [cytosol] => Cholesteryl Docosahexanoate, Cholesterol-Ester (22:6, Delta 4,7,10,13,16,19) [lysosome] Closed in the default model.

3158. Transport of 3-Hydroxy Butyryl Carnitine
   3-Hydroxy Butyryl Carnitine [extracellular] <=> 3-Hydroxy Butyryl Carnitine [cytosol]

3159. Transport of 3-Hydroxydodecanoylcarnitine
   3-Hydroxydodecanoylcarnitine [extracellular] <=> 3-Hydroxydodecanoylcarnitine [cytosol]

3160. Transport of 3-Hydroxydecanoylcarnitine
   3-Hydroxydecanoylcarnitine [extracellular] <=> 3-Hydroxydecanoylcarnitine [cytosol]

3161. Transport of 3-Hydroxyhexadecenoylcarnitine
   3-Hydroxyhexadecenoylcarnitine [extracellular] <=> 3-Hydroxyhexadecenoylcarnitine [cytosol]

3162. Transport of 3-Hydroxyhexadecanoylcarnitine
   3-Hydroxyhexadecanoylcarnitine [extracellular] <=> 3-Hydroxyhexadecanoylcarnitine [cytosol]

3163. Transport of 3-Hydroxy-Isovaleryl Carnitine
   3-Hydroxy-Isovaleryl Carnitine [extracellular] <=> 3-Hydroxy-Isovaleryl Carnitine [cytosol]

3164. Transport of 3-Hydroxyoctadecadienoylcarnitine
   3-Hydroxyoctadecadienoylcarnitine [extracellular] <=> 3-Hydroxyoctadecadienoylcarnitine [cytosol]

3165. Transport of 3-Hydroxyoctadecanoyl Carnitine
   3-Hydroxyoctadecanoyl Carnitine [extracellular] <=> 3-Hydroxyoctadecanoyl Carnitine [cytosol]

3166. Transport of 3-Hydroxy-Octadecenoyl Carnitine
   3-Hydroxy-Octadecenoyl Carnitine [extracellular] => 3-Hydroxy-Octadecenoyl Carnitine [cytosol] Closed in the default model.

3167. Transport of 3-Hydroxy-Tetradecanoyl Carnitine
   3-Hydroxy-Tetradecanoyl Carnitine [extracellular] <=> 3-Hydroxy-Tetradecanoyl Carnitine [cytosol]

3168. Transport of 3-Hydroxy Tetradecenoyl-7-Carnitine
   3-Hydroxy Tetradecenoyl-7-Carnitine [extracellular] <=> 3-Hydroxy Tetradecenoyl-7-Carnitine [cytosol]

3169. Transport of 3-Hydroxy Trans7, 10-Hexadecadienoyl Carnitine
   3-Hydroxy Trans7,10-Hexadecadienoyl Carnitine [extracellular] <=> 3-Hydroxy Trans7,10-Hexadecadienoyl Carnitine [cytosol]

3170. Transport of 3-Hydroxy Trans5, 8Tetradecadienoyl Carnitine
   3-Hydroxy Trans5,8Tetradecadienoyl Carnitine [extracellular] <=> 3-Hydroxy Trans5,8Tetradecadienoyl Carnitine [cytosol]

3171. Transport of Decenoyl Carnitine
   Decenoyl Carnitine [extracellular] => Decenoyl Carnitine [cytosol] Closed in the default model.

3172. Transport of Decanoyl Carnitine
   Decanoyl Carnitine [extracellular] <=> Decanoyl Carnitine [cytosol]

3173. Transport of Sebacoyl Carnitine
   Sebacoyl Carnitine [extracellular] => Sebacoyl Carnitine [cytosol] Closed in the default model.

3174. Transport of Dodecanedioyl Carnitine
   Dodecanedioyl Carnitine [extracellular] <=> Dodecanedioyl Carnitine [cytosol]

3175. Transport of Hexadecanedioic Acid Mono-L-Carnitine Ester
   Hexadecanedioic Acid Mono-L-Carnitine Ester [extracellular] <=> Hexadecanedioic Acid Mono-L-Carnitine Ester [cytosol]

3176. Transport of Malonyl Carnitine
   Malonyl Carnitine [extracellular] => Malonyl Carnitine [cytosol] Closed in the default model.

3177. Transport of Succinyl Carnitine
   Succinyl Carnitine [extracellular] => Succinyl Carnitine [cytosol] Closed in the default model.

3178. Transport of Tiglyl Carnitine
   Tiglyl Carnitine [extracellular] => Tiglyl Carnitine [cytosol] Closed in the default model.

3179. Transport of Glutaryl Carnitine
   Glutaryl Carnitine [extracellular] <=> Glutaryl Carnitine [cytosol]

3180. Transport of Adipoyl Carnitine
   Adipoyl Carnitine [extracellular] <=> Adipoyl Carnitine [cytosol]

3181. Transport of Octenoyl Carnitine
   Octenoyl Carnitine [extracellular] => Octenoyl Carnitine [cytosol] Closed in the default model.

3182. Transport of Octanoyl Carnitine
   L-octanoylcarnitine [extracellular] <=> L-octanoylcarnitine [cytosol]